Lreu_LR7 (Lactobacillus_reuteri_MM41A_GEM): Exchange and demand reactions
Organism: Limosilactobacillus reuteri
105 reactions.

Boundary reactions, extracellular space, leaves the system: 2 Aminoethyl phosphonate; 2 hydroxy 3 methyl butanoate; 2 hydroxy 3 methyl pentanoate; L 2 hydroxyisocaproate; 2 methyl butanoic acid; 2 methylbutyraldehyde; 2 methylpropanoic acid; 3 methylbutanoic acid; 3 methylbutanal; 4-Aminobutanoate; Acetate; Acetaldehyde; N Acetyl D galactosamine; N-Acetyl-D-glucosamine; N-Acetyl-D-mannosamine; R Acetoin; 2-Oxoglutarate; D-Alanine; L-Asparagine; R R 2 3 Butanediol; Benzaldehyde; Cellobiose; Methanethiol; Choline; Citrate; Diacetyl; Ethanol; Folate; Formate; D-Fructose; D-Galactose; Galactitol; Glycolaldehyde; D Gluconate; L-Glutamine; Glycine betaine; Glycerol 3-phosphate; Glycerol; Hydrogen sulfide; Hypoxanthine; L-Lactate; Lactose; L-Malate; D-Mannose; D-Methionine; D-Mannitol; NMN; O2; L Ornithine; Phenylacetaldehyde; Phenylethyl alcohol; Diphosphate; L-Proline; Putrescine; Pyruvate; D-Ribose; D-Sorbitol; D-Serine; Sulfate; Spermidine; Succinate; Sucrose; Trehalose; L-Tyrosine.
Boundary reactions, extracellular space, both ways: 4-Aminobenzoate; L-Aspartate; CO2; Fe2+; Iron (Fe3+); Guanine; H2O; H+; Inosine; Mn2+; Nicotinate; Ammonium; Orotate; L-Phenylalanine; Phosphate; (R)-Pantothenate; Riboflavin; Thiamin; Uracil; Xanthine; Zinc.
Boundary reactions, default, both ways: Adenine; Thymidine.
Boundary reactions, extracellular space, enters the system: L-Alanine; L-Arginine; L-Cysteine; D-Glucose; L-Glutamate; Glycine; L-Histidine; L-Isoleucine; L-Leucine; L-Lysine; L-Methionine; L-Serine; L-Threonine; L-Valine.
Boundary reactions, default, leaves the system: Dihydroxyacetone; Deoxyribose; Maltose.
Boundary reactions, extracellular space, closed by default: L-Tryptophan.